iJL197 (jclachance/iJL208): Alternate Carbon Metabolism
Organism: an organism or community that the file does not name
11 reactions and 13 genes.

1. Beta-fructofuranosidase, EC 3.2.1.26
   H2O + Sucrose 6-phosphate → D-Fructose + D-Glucose 6-phosphate  (cytosol)
   Genes: Mfl515 or Mfl526

2. hexokinase (D-fructose:ATP), EC 2.7.1.1, 2.7.1.4
   ATP + D-Fructose → ADP + D-Fructose 6-phosphate + H+  (cytosol)
   Genes: Mfl514

3. CHTDNAe
   Chitin monomer C8H13NO5 + 3 H2O ⇌ 3 Acetate + Chitosan C6H11NO4 + 3 H+  (extracellular space)
   Genes: Mfl558

4. CHTONASEe
   Chitosan C6H11NO4 + 2 H2O ⇌ 3 D-Glucosamine  (extracellular space)
   Genes: Mfl347 or Mfl446

5. Putative dihydropteridine reductase, bounds at 0, EC 1.5.1.34
   6,7-Dihydropteridine + 3 H+ + NADPH → NADP+ + 5,6,7,8-tetrahydropteridine  (cytosol)
   Genes: Mfl289 Closed in the default model.

6. Glucosamine-6-phosphate deaminase, EC 3.5.99.6
   D-Glucosamine 6-phosphate + H2O → D-Fructose 6-phosphate + Ammonium  (cytosol)
   Genes: Mfl031

7. Phosphopentomutase 2 (deoxyribose), EC 5.4.2.7
   2-Deoxy-D-ribose 1-phosphate ⇌ 2-Deoxy-D-ribose 5-phosphate  (cytosol)
   Genes: Mfl120

8. deoxyribose-phosphate aldolase, EC 4.1.2.4
   2-Deoxy-D-ribose 5-phosphate → Acetaldehyde + Glyceraldehyde 3-phosphate  (cytosol)
   Genes: Mfl121 or Mfl639

9. ribokinase, EC 2.7.1.15
   ATP + D-Ribose → ADP + H+ + alpha-D-Ribose 5-phosphate  (cytosol)
   Genes: rbsK

10. Phosphopentomutase, EC 5.4.2, 5.4.2.2, 5.4.2.7
   alpha-D-Ribose 5-phosphate ⇌ alpha-D-Ribose 1-phosphate  (cytosol)
   Genes: Mfl120

11. trehalose-6-phosphate hydrolase, EC 3.2.1.122, 3.2.1.93
   H2O + alpha,alpha'-Trehalose 6-phosphate → D-Glucose 6-phosphate + D-Glucose  (cytosol)
   Genes: Mfl499

Genes: Mfl515, Mfl526, Mfl558, Mfl347, Mfl446, Mfl289, Mfl121, Mfl639, Mfl031, Mfl514, Mfl120, rbsK, Mfl499